D-Glutamine and D-glutamate metabolism in Priestia filamentosa
Subsystem of KBase model GCF_000972245.3, a genome-scale metabolic model of Priestia filamentosa. It holds 3 reactions and 4 genes.
The model file names no subsystems; reactions are grouped by the subsystem or pathway that their identifiers have in BiGG, VMH, KEGG or MetaCyc, so a group may be only a fragment of its pathway.

1. UDP-N-acetylmuramate:L-alanine ligase (ADP-forming) (rxn02286_c0), EC 6.3.2.8
   ATP + L-Alanine + UDP-MurNAc → ADP + Phosphate + H+ + UDP-N-acetylmuramoyl-L-alanine  (cytosol)
   Genes: BEH_RS21365

2. UDP-N-acetylmuramoyl-L-alanine:D-glutamate ligase(ADP-forming) (rxn02008_c0), EC 6.3.2.9
   ATP + D-Glutamate + UDP-N-acetylmuramoyl-L-alanine → ADP + Phosphate + H+ + UDP-N-acetylmuramoyl-L-alanyl-D-glutamate  (cytosol)
   Genes: BEH_RS18605

3. glutamate racemase (rxn00193_c0), EC 5.1.1.3
   L-Glutamate ⇌ D-Glutamate  (cytosol)
   Genes: BEH_RS10215 and BEH_RS20800

Genes: BEH_RS21365, BEH_RS18605, BEH_RS10215, BEH_RS20800